Cardiolipin Biosynthesis CL(10:0/i-12:0/i-12:0/a-17:0) (SMP0180438)

Organism: Homo sapiens
Category: Metabolic

Description:
Cardiolipin (CL) is an important component of the inner mitochondrial membrane where it constitutes about 20% of the total lipid composition. It is essential for the optimal function of numerous enzymes that are involved in mitochondrial energy metabolism (Wikipedia). Cardiolipin biosynthesis occurs mainly in the mitochondria, but there also exists an alternative synthesis route for CDP-diacylglycerol that takes place in the endoplasmic reticulum. This second route may supplement this pathway. All membrane-localized enzymes are coloured dark green in the image. First, dihydroxyacetone phosphate (or glycerone phosphate) from glycolysis is used by the cytosolic enzyme glycerol-3-phosphate dehydrogenase [NAD(+)] to synthesize sn-glycerol 3-phosphate. Second, the mitochondrial outer membrane enzyme glycerol-3-phosphate acyltransferase esterifies an acyl-group to the sn-1 position of sn-glycerol 3-phosphate to form 1-acyl-sn-glycerol 3-phosphate (lysophosphatidic acid or LPA). Third, the enzyme 1-acyl-sn-glycerol-3-phosphate acyltransferase converts LPA into phosphatidic acid (PA or 1,2-diacyl-sn-glycerol 3-phosphate) by esterifying an acyl-group to the sn-2 position of the glycerol backbone. PA is then transferred to the inner mitochondrial membrane to continue cardiolipin synthesis. Fourth, magnesium-dependent phosphatidate cytidylyltransferase catalyzes the conversion of PA into CDP-diacylglycerol. Fifth, CDP-diacylglycerol--glycerol-3-phosphate 3-phosphatidyltransferase synthesizes phosphatidylglycerophosphate (PGP). Sixth, phosphatidylglycerophosphatase and protein-tyrosine phosphatase dephosphorylates PGP to form phosphatidylglycerol (PG). Last, cardiolipin synthase catalyzes the synthesis of cardiolipin by transferring a phosphatidyl group from a second CDP-diacylglycerol to PG. It requires a divalent metal cation cofactor.

Reactions among these elements:
1. Dihydroxyacetone phosphate + NADH => Glycerol 3-phosphate + NAD; enzyme: Glycerol-3-phosphate dehydrogenase [NAD(+)], cytoplasmic (GPD1)
2. Decanoyl-CoA + Glycerol 3-phosphate => Coenzyme A + LysoPA(10:0/0:0); enzyme: Glycerol-3-phosphate acyltransferase (GPAM), glycerol-3-phosphate acyltransferase
3. LysoPA(10:0/0:0) + Isododecanoyl-CoA => Coenzyme A + PA(10:0/i-12:0); enzyme: 1-Acyl-sn-glycerol-3-phosphate acyltransferase epsilon

Proteins:
Glycerol-3-phosphate dehydrogenase [NAD(+)], cytoplasmic (GPD1, P21695); 1-Acyl-sn-glycerol-3-phosphate acyltransferase epsilon (AGPAT5, Q9NUQ2); Phosphatidate cytidylyltransferase 2 (CDS2, O95674); CDP-diacylglycerol--glycerol-3-phosphate 3-phosphatidyltransferase, mitochondrial (PGS1, Q32NB8); Phosphatidylglycerophosphatase and protein-tyrosine phosphatase 1 (PTPMT1, Q8WUK0); Cardiolipin synthase (CRLS1, Q9UJA2); Glycerol-3-phosphate acyltransferase

Genes in the diagram:
GPAM

Metabolites:
CDP-DG(i-12:0/a-17:0); Coenzyme A; Cytidine monophosphate; Cytidine triphosphate; Decanoyl-CoA; Dihydroxyacetone phosphate; Glycerol 3-phosphate; Hydrogen Ion; Isododecanoyl-CoA; LysoPA(10:0/0:0); NAD; NADH; PA(10:0/i-12:0); PG(16:0/16:0); Phosphate; Pyrophosphate; Water

References:
PMID 16678169, PMID 21173190, PMID 22409430, PMID 18238778, PMID 16460752, PMID 24549054, PMID 7772607, PMID 14702039, PMID 17974005